4 hydroxyphenylacetate catabolism in an organism or community that the file does not name
Subsystem of P3_D2 (Mvgnu/glyclact), a genome-scale metabolic model of an organism or community that the file does not name. It holds 7 reactions and 5 genes.
The model file names no subsystems; reactions are grouped by the subsystem or pathway that their identifiers have in BiGG, VMH, KEGG or MetaCyc, so a group may be only a fragment of its pathway.

- 4-Hydroxyphenylacetate + H+ + Nicotinamide adenine dinucleotide - reduced + O2 => 3-4-Dihydroxyphenylacetate + H2O + Nicotinamide adenine dinucleotide in the cytosol. 4 hydroxyphenylacetate 3 monooxygenase nadh (EC 1.14.14.9), encoded by HCFLCFEL_00087.
- 3-4-Dihydroxyphenylacetate + O2 => 2-Hydroxy-5-carboxymethylmuconate-Semialdehyde + H+ in the cytosol. 3 4 dihydroxyphenylacetate 2 3 dioxygenase (EC 1.13.11.15), no gene assigned.
- 2-Hydroxy-5-carboxymethylmuconate-Semialdehyde + H2O + Nicotinamide adenine dinucleotide => 5-Carboxymethyl-2-hydroxymuconate + 2 H+ + Nicotinamide adenine dinucleotide - reduced in the cytosol. 4 carboxy 2 hydroxymuconate 6 semialdehyde dehydrogenase (EC 1.1.1.312, 1.2.1.60), encoded by HCFLCFEL_03601.
- 5-Carboxymethyl-2-hydroxymuconate => 5-Carboxy-2-oxohept-3-enedioate in the cytosol. 5 carboxymethyl 2 hydroxymuconate delta isomerase (EC 5.3.3.10), no gene assigned.
- 5-Carboxy-2-oxohept-3-enedioate + H+ => 2-Hydroxyhepta-2-4-dienedioate + CO2 in the cytosol. 5 carboxy 2 oxohept 3 enedioate decarboxylation, encoded by HCFLCFEL_01121.
- 2-Hydroxyhepta-2-4-dienedioate + H2O => 4-Hydroxy-2-ketopimelate in the cytosol. 2hh24dd hydratase, encoded by HCFLCFEL_03603.
- 4-Hydroxy-2-ketopimelate => Pyruvate + Succinic semialdehyde in the cytosol. 4h2kpi Lyase (EC 4.1.2.52), encoded by HCFLCFEL_03604.

Genes: HCFLCFEL_03603, HCFLCFEL_03604, HCFLCFEL_03601, HCFLCFEL_00087, HCFLCFEL_01121